One subsystem of carveme_chrys (tamascogustavo/projeto_henrique), a genome-scale metabolic model of an organism or community that the file does not name: 3 reactions and 3 genes.
The model file names no subsystems; reactions are grouped by the subsystem or pathway that their identifiers have in BiGG, VMH, KEGG or MetaCyc, so a group may be only a fragment of its pathway.

1. Acid phosphatase (FMN), EC 3.1.3.102, 3.1.3.2
   FMN C17H19N4O9P + H2O => Phosphate + Riboflavin C17H20N4O6  (cytosol)
   Genes: g7377_t1
   Rhea 35587, 35588; KEGG R00548; MetaNetX MNXR95393

2. GTP cyclohydrolase II
   GTP + 3 H2O => 2 5 Diamino 6 hydroxy 4 5 phosphoribosylamino pyrimidine + Formate + 2 H+ + Diphosphate  (cytosol)
   Genes: g11805_t1 or g679_t1
   MetaNetX MNXR100454

3. Diaminohydroxyphosphoribosylaminopyrimidine deaminase
   2 5 Diamino 6 hydroxy 4 5 phosphoribosylamino pyrimidine + H2O + H+ => 5-Amino-6-(5'-phosphoribosylamino)uracil + Ammonium  (cytosol)
   MetaNetX MNXR97430

Genes: g7377_t1, g11805_t1, g679_t1

Subsystem: Riboflavin metabolism